One subsystem of 888746.3 (emmamglass/ProbioticsAndWomensHealth), a genome-scale metabolic model of Streptococcus peroris ATCC 700780: 12 reactions and 15 genes.
The model file names no subsystems; reactions are grouped by the subsystem or pathway that their identifiers have in BiGG, VMH, KEGG or MetaCyc, so a group may be only a fragment of its pathway.
The model names genes by KEGG entries, such as sig:N596_04625. These are probably homologs, not this organism's own genes.

reaction | equation | compartment | EC | gene rule | PMID
L-Alanine:NAD+ oxidoreductase (deaminating) | H2O + NAD + L-Alanine <-> NADH + NH3 + Pyruvate + H+ | cytosol | 1.4.1.1 | sig:N596_04625 | -
ALT | 2-Oxoglutarate + L-Alanine <-> Pyruvate + L-Glutamate | cytosol | 2.6.1.2 | strn:SNAG_0303 | -
Glucosamine--Fructose-6-Phosphate Aminotransferase (Isomerizing) | L-Glutamine + D-fructose-6-phosphate <-> L-Glutamate + D-Glucosamine phosphate | cytosol | 2.6.1.16 | mas:Mahau_0167 or stv:V470_08730 | -
Glutamate Dehydrogenase 2 | H2O + NADP + L-Glutamate <-> 2-Oxoglutarate + NADPH + NH3 + H+ | cytosol | 1.4.1.3, 1.4.1.4 | smb:smi_0814 or pmo:Pmob_1900 | -
GOGAT | NADP + 2 L-Glutamate <-> NADPH + 2-Oxoglutarate + L-Glutamine + H+ | cytosol | 1.4.1.13 | pmo:Pmob_1900 | -
GLUN | H2O + L-Glutamine -> NH3 + L-Glutamate | cytosol | 3.5.1.2, 3.5.1.38, 6.3.5.4 | strn:SNAG_1267 or top:TOPB45_1276 or haxi:HAALTHF_04080n or sor:SOR_1285 | -
Glutamate-Ammonia Ligase | ATP + NH3 + L-Glutamate -> ADP + Phosphate + L-Glutamine + H+ | cytosol | 6.3.1.2 | scf:Spaf_1891 | -
ASNN | L-Asparagine + H2O -> L-Aspartate + NH3 | cytosol | 3.5.1.1, 3.5.1.38 | lec:LGMK_02530 or sgw:D7D53_07780 | -
L-Aspartate:ammonia ligase (AMP-forming) | ATP + NH3 + L-Aspartate -> PPi + AMP + 2 H+ + L-Asparagine | cytosol | 6.3.1.1, 6.3.5.4 | stv:V470_01200 | -
L-Asparagine:2-oxo-acid aminotransferase | 2-Oxo acid + L-Asparagine <-> 2-Oxosuccinamate + L-Amino acid | cytosol | 2.6.1.14 | strn:SNAG_0613 | -
L-Citrulline:L-aspartate ligase (AMP-forming) | ATP + L-Aspartate + Citrulline -> PPi + AMP + 2 H+ + L-Argininosuccinate | cytosol | 6.3.4.5 | - | -
2-(Nomega-L-arginino)succinate arginine-lyase (fumarate-forming) | L-Argininosuccinate <-> L-Arginine + Fumarate | cytosol | 4.3.2.1 | - | -

Subsystem: Alanine, aspartate and glutamate metabolism